Path2Models BMID000000141984: Phenylalanine metabolism
Organism: Mycobacterium tuberculosis KZN 4207
18 reactions and 54 genes.
The model assigns no subsystems; reactions are grouped by the KEGG pathway of their KEGG reaction, so a group may be only a fragment of its pathway. Arrows are two-way because the pipeline did not curate directions.

reaction | equation | compartment | EC | gene rule | PMID
R02601 | H2O + 2-Hydroxy-2,4-pentadienoate <=> 4-hydroxy-2-oxopentanoate | intracellular | 4.2.1.-, 4.2.1.80 | TBSG_03602 | -
4-hydroxy-2-oxopentanoate pyruvate-lyase (acetaldehyde-forming) | pyruvate + acetaldehyde <=> 4-hydroxy-2-oxopentanoate | intracellular | 4.1.3.39 | TBSG_03539 or TBSG_03600 or MetaCyc_GH4Y_3581_MONOMER or MetaCyc_GH4Y_3642_MONOMER | -
L-Phenylalanine:2-oxoglutarate aminotransferase | 2-oxoglutarate + L-phenylalanine <=> keto-phenylpyruvate + L-glutamate | intracellular | 2.6.1.1, 2.6.1.24, 2.6.1.42, 2.6.1.5, 2.6.1.57, 2.6.1.58, 2.6.1.60, 2.6.1.7, 2.6.1.9 | TBSG_01760 or TBSG_02406 or TBSG_03842 or MetaCyc_GH4Y_348_MONOMER or MetaCyc_GH4Y_3673_MONOMER | -
L-phenylalanine:NAD+ oxidoreductase (deaminating) | H2O + NAD(+) + L-phenylalanine <=> H(+) + NADH(2-) + NH4(+) + keto-phenylpyruvate | intracellular | 1.4.1.20, 1.4.1.9 | TBSG_01760 or TBSG_02406 or TBSG_03842 | -
(S)-3-hydroxyacyl-CoA:NAD+ oxidoreductase | H(+) + NADH(2-) + 3-oxoadipyl-CoA(5-) <=> 3-hydroxyadipyl-CoA + NAD(+) | intracellular | 1.1.1.157, 1.1.1.35 | TBSG_00475 or TBSG_02292 or TBSG_03150 or MetaCyc_GH4Y_479_MONOMER or MetaCyc_GH4Y_2323_MONOMER | -
(3S)-3-hydroxyacyl-CoA hydro-lyase | H2O + 2,3-didehydroadipoyl-CoA <=> 3-hydroxyadipyl-CoA | intracellular | 4.2.1.17 | TBSG_00225 or TBSG_00461 or TBSG_00645 or TBSG_00690 or TBSG_00692 or TBSG_00935 or TBSG_01150 or TBSG_01305 or TBSG_01498 or TBSG_02067 or TBSG_02521 or TBSG_02856 or TBSG_02857 or TBSG_02933 or TBSG_02934 or TBSG_03037 or TBSG_03104 or TBSG_03447 or TBSG_03448 or TBSG_03582 or TBSG_03616 or TBSG_03844 or TBSG_03150 | -
acetaldehyde:NAD+ oxidoreductase (CoA-acetylating) | H(+) + NADH(2-) + acetyl-CoA(4-) <=> CoA + acetaldehyde + NAD(+) | intracellular | 1.2.1.10 | TBSG_03601 or MetaCyc_GH4Y_153_MONOMER or MetaCyc_GH4Y_229_MONOMER or MetaCyc_GH4Y_469_MONOMER or MetaCyc_GH4Y_797_MONOMER or MetaCyc_GH4Y_1138_MONOMER or MetaCyc_GH4Y_3643_MONOMER | -
Phenylethylalcohol:NAD+ oxidoreductase | H(+) + NADH(2-) + phenylacetaldehyde <=> 2-phenylethanol + NAD(+) | intracellular | 1.1.1.1, 1.1.1.90 | MetaCyc_GH4Y_2173_MONOMER | -
Phenethylamine:oxygen oxidoreductase (deaminating) | H2O + dioxygen + phenylethylamine <=> NH4(+) + hydrogen peroxide + phenylacetaldehyde | intracellular | 1.4.3.21, 1.4.3.22, 1.4.3.4, 1.4.3.6 | TBSG_03235 | -
2-phenylacetamide amidohydrolase | H(+) + H2O + 2-phenylacetamide <=> H(+) + NH4(+) + phenylacetate | intracellular | 3.5.1.4 | TBSG_01092 or TBSG_01621 or TBSG_02732 or TBSG_03240 or TBSG_03449 | -
L-Phenylalanine:oxygen oxidoreductase (deaminating) | H2O + dioxygen + L-phenylalanine <=> NH4(+) + keto-phenylpyruvate + hydrogen peroxide | intracellular | 1.4.3.2 | TBSG_01760 or TBSG_02406 or TBSG_03842 | -
L-phenylalanine:pyruvate aminotransferase | pyruvate + L-phenylalanine <=> keto-phenylpyruvate + L-alanine zwitterion | intracellular | 2.6.1.58 | TBSG_01760 or TBSG_02406 or TBSG_03842 | -
Phenylacetate:CoA ligase | diphosphate(3-) + AMP + phenylacetyl-CoA(4-) <=> CoA + ATP + phenylacetate | intracellular | 6.2.1.-, 6.2.1.30 | - | -
2-oxepin-2(3H)-ylideneacetyl-CoA hydrolyase | H2O + oxepin-CoA <=> 3-oxo-5,6-dehydrosuberyl-CoA semialdehyde | intracellular | 3.7.1.16 | - | -
3-oxo-5,6-dehydrosuberyl-CoA semialdehyde:NADP+ oxidoreductase | H2O + 3-oxo-5,6-dehydrosuberyl-CoA semialdehyde + NADP(+) <=> 2 H(+) + 3-oxo-5,6-dehydrosuberyl-CoA + NADPH | intracellular | 1.17.1.7 | - | -
2-(1,2-epoxy-1,2-dihydrophenyl)acetyl-CoA isomerase | oxepin-CoA <=> 2-(1,2-epoxy-1,2-dihydrophenyl)acetyl-CoA | intracellular | 5.3.3.18 | MetaCyc_GH4Y_2893_MONOMER | -
phenylacetyl-CoA:oxygen oxidoreductase (1,2-epoxidizing) | H2O + 2-(1,2-epoxy-1,2-dihydrophenyl)acetyl-CoA + NADP(+) <=> H(+) + dioxygen + phenylacetyl-CoA(4-) + NADPH | intracellular | 1.14.13.149 | MetaCyc_GH4Y_3662_MONOMER | -
L-Phenylalanine:oxygen 2-oxidoreductase (decarboxylating) | dioxygen + L-phenylalanine <=> CO(2) + 2-phenylacetamide | intracellular | 1.11.1.21, 1.11.1.7 | TBSG_02094 | -